Phenylalanine metabolism in Staphylococcus aureus (strain JH9)
Subsystem of Path2Models BMID000000141412, a genome-scale metabolic model of Staphylococcus aureus (strain JH9). It holds 8 reactions and 6 genes.
The model assigns no subsystems; reactions are grouped by the KEGG pathway of their KEGG reaction, so a group may be only a fragment of its pathway. Arrows are two-way because the pipeline did not curate directions.

- 2-oxoglutarate + L-phenylalanine <-> keto-phenylpyruvate + L-glutamate in the intracellular. L-Phenylalanine:2-oxoglutarate aminotransferase (EC 2.6.1.1, 2.6.1.24, 2.6.1.42, 2.6.1.5, 2.6.1.57, 2.6.1.58, 2.6.1.60, 2.6.1.7, 2.6.1.9), encoded by SaurJH9_0747 or SaurJH9_2701.
- 2-oxoglutarate + D-phenylalanine zwitterion <-> keto-phenylpyruvate + D-glutamate in the intracellular. D-Phenylalanine:2-oxoglutarate aminotransferase (EC 2.6.1.21), encoded by SaurJH9_1805.
- H2O + NAD(+) + L-phenylalanine <-> H(+) + NADH(2-) + NH4(+) + keto-phenylpyruvate in the intracellular. L-phenylalanine:NAD+ oxidoreductase (deaminating) (EC 1.4.1.20, 1.4.1.9), encoded by SaurJH9_0747 or SaurJH9_2701.
- H(+) + NADH(2-) + acetyl-CoA(4-) <-> CoA + acetaldehyde + NAD(+) in the intracellular. acetaldehyde:NAD+ oxidoreductase (CoA-acetylating) (EC 1.2.1.10), encoded by SaurJH9_0134.
- H2O + dioxygen + L-phenylalanine <-> NH4(+) + keto-phenylpyruvate + hydrogen peroxide in the intracellular. L-Phenylalanine:oxygen oxidoreductase (deaminating) (EC 1.4.3.2), encoded by SaurJH9_0747 or SaurJH9_2701.
- pyruvate + L-phenylalanine <-> keto-phenylpyruvate + L-alanine zwitterion in the intracellular. L-phenylalanine:pyruvate aminotransferase (EC 2.6.1.58), encoded by SaurJH9_0747 or SaurJH9_2701.
- benzoate + glycine <-> N-benzoylglycine + H2O in the intracellular. N-Benzoylglycine amidohydrolase (EC 3.5.1.32), encoded by SaurJH9_0090.
- CoA + 3-oxoadipyl-CoA(5-) <-> acetyl-CoA(4-) + succinyl-CoA(5-) in the intracellular. Succinyl-CoA:acetyl-CoA C-acyltransferase (EC 2.3.1.-, 2.3.1.16, 2.3.1.174), encoded by SaurJH9_0215.